Ubiquinone and other terpenoid-quinone biosynthesis in Helicobacter pylori UM032
Subsystem of 1311573.5 (emmamglass/PATHGENN), a genome-scale metabolic model of Helicobacter pylori UM032. It holds 19 reactions and 14 genes.
The model file names no subsystems; reactions are grouped by the subsystem or pathway that their identifiers have in BiGG, VMH, KEGG or MetaCyc, so a group may be only a fragment of its pathway.
Identifiers like ebh:BSEPE_1076 are KEGG genes, often of other species, which seem to stand in for this genome's matching genes.

- 4-Hydroxybenzoyl-CoA + H2O => CoA + 4-Hydroxybenzoate + H+ in the cytosol. 4-Hydroxybenzoyl-CoA hydrolase (EC 3.1.2.23), encoded by ebh:BSEPE_1076.
- 4-Hydroxybenzoate + Farnesylfarnesylgeraniol => 3-Octaprenyl-4-hydroxybenzoate + PPi + H+ in the cytosol. All-Trans-Octaprenyl-Diphosphate:4-Hydroxybenzoate 3-Octaprenyltransferase (EC 2.5.1.-, 2.5.1.39), encoded by hef:HPF16_0039 or hps:HPSH_07040.
- Polyprenyl diphosphate + 4-Hydroxybenzoate <=> PPi + H+ + 4-Hydroxy-3-polyprenylbenzoate in the cytosol. Polyisopentenylpyrolinate:4-hydroxybenzoate nonaprenyltransferase (EC 2.5.1.-, 2.5.1.39), encoded by hef:HPF16_0039 or hps:HPSH_07040.
- 2-Polyprenylphenol + CO2 <=> 4-Hydroxy-3-polyprenylbenzoate + H+ in the cytosol. 4-hydroxy-3-polyprenylbenzoate carboxy-lyase (EC 4.1.1.-), encoded by hpyr:K747_12920 or hpyr:K747_03805.
- Pyruvate + 4-Hydroxybenzoate => Chorismate in the cytosol. chorismate pyruvate-lyase (4-hydroxybenzoate-forming) (EC 4.1.3.40), no gene assigned.
- delta-Tocopherol + S-Adenosyl-L-methionine => beta-Tocopherol + S-Adenosyl-homocysteine + H+ in the cytosol. RXN-2562 (EC 2.1.1.95), encoded by moc:BB934_00915.
- 2-Polyprenyl-6-methoxy-1,4-benzoquinone + S-Adenosyl-L-methionine <=> 2-Polyprenyl-3-methyl-6-methoxy-1,4-benzoquinone + S-Adenosyl-homocysteine + H+ in the cytosol. R08774 (EC 2.1.1.201), encoded by hpyr:K747_12670 or csc:Csac_2481.
- 2dmmq7 + S-Adenosyl-L-methionine <=> mql7 + S-Adenosyl-homocysteine + H+ in the cytosol. S-Adenosyl-L-Methione:Demethylmenaquinone Methyltransferase (EC 2.1.1.163), encoded by hpyr:K747_12670 or csc:Csac_2481.
- Demethylmenaquinol + S-Adenosyl-L-methionine <=> Menaquinol + S-Adenosyl-homocysteine + H+ in the cytosol. S-adenosyl-L-methione:demethylmenaquinol methyltransferase (EC 2.1.1.163), encoded by hpyr:K747_12670 or csc:Csac_2481.
- 2-Octaprenyl-3-methyl-5-hydroxy-6-methoxy-1,4-benzoquinone + S-Adenosyl-L-methionine <=> Ubiquinone-8 + S-Adenosyl-homocysteine + 3 H+ in the cytosol. R05614 (EC 2.1.1.64), encoded by slim:SCL_1170.
- 2-Octaprenyl-6-hydroxyphenol + S-Adenosyl-L-methionine <=> 2-Octaprenyl-6-methoxyphenol + S-Adenosyl-homocysteine + H+ in the cytosol. S-Adenosyl-L-Methionine:3-(All-Trans-Octaprenyl)Benzene-1,2-Diol 2-O-Methyltransferase (EC 2.1.1.222), encoded by slim:SCL_1170.
- 3-Polyprenylcatechol + S-Adenosyl-L-methionine <=> 2-Polyprenyl-6-methoxyphenol + S-Adenosyl-homocysteine + H+ in the cytosol. S-Adenosyl-L-Methionine:3-Polyprenylcatechol 1-O-Methyltransferase; (EC 2.1.1.-, 2.1.1.222), encoded by slim:SCL_1170.
- 2-Polyprenyl-3-methyl-5-hydroxy-6-methoxy-1,4-benzoquinone + S-Adenosyl-L-methionine <=> S-Adenosyl-homocysteine + Q in the cytosol. R08781 (EC 2.1.1.114, 2.1.1.64), encoded by slim:SCL_1170.
- NADH + H+ + mql7 <=> NAD + Menaquinol in the cytosol. Nadh:Menaquinone Oxidoreductase (EC 1.6.5.2), encoded by nfl:COO91_09406.
- gamma-Tocopherol + S-Adenosyl-L-methionine => Vitamin E + S-Adenosyl-homocysteine + H+ in the cytosol. S-adenosyl-L-methionine:gamma-tocopherol 5-O-methyltransferase (EC 2.1.1.95), encoded by moc:BB934_00915.
- Dehypoxanthine futalosine => Cyclic de-hypoxanthine futalosine + 2 H+ in the cytosol. R08588 (EC 1.21.-.-), encoded by hpyr:K747_07380 or saf:SULAZ_1656.
- 2-Octaprenyl-6-methoxy-1,4-benzoquinone + S-Adenosyl-L-methionine => 2-Octaprenyl-3-methyl-6-methoxy-1,4-benzoquinone + S-Adenosyl-homocysteine + H+ in the cytosol. rxn03397_c (EC 2.1.1.201), encoded by hpyr:K747_12670 or csc:Csac_2481.
- Demethylphylloquinone + S-Adenosyl-L-methionine => Vitamin K1 + S-Adenosyl-homocysteine + H+ in the cytosol. rxn04674 (EC 2.1.1.163), encoded by hpyr:K747_12670 or csc:Csac_2481.
- L-Tyrosine + 2-Oxoglutarate <=> L-Glutamate + p-hydroxyphenylpyruvate in the cytosol. Tyrosine Transaminase (EC 2.6.1.1, 2.6.1.5, 2.6.1.57), encoded by hpyr:K747_07460 or mdv:C5Q96_00430.